One subsystem of AGORA2 Escherichia coli P0301867 4, a genome-scale metabolic model of Escherichia coli P0301867 4, version 2.01: 31 reactions and 29 genes.

1. 5-deoxyadenosine nuclosidase
   5-Deoxyadenosine + H2O → 5-deoxyribose + Adenine  (cytosol)

2. Trans-aconitate methyltransferase, EC 2.1.1.144
   trans-Aconitate + S-Adenosyl-L-methionine → E-3-carboxy-2-pentenedioate 6-methyl ester + S-Adenosyl-L-homocysteine  (cytosol)
   Genes: ECP03018674_RS10270

3. acetylornithine transaminase, EC 2.6.1.11
   N(2)-acetyl-L-ornithine + 2-Oxoglutarate ⇌ 2-acetamido-5-oxopentanoate + L-glutamate  (cytosol)
   Genes: 1116068.3.4716_7.peg

4. glutamate 5-kinase, EC 2.7.2.11
   ATP + L-glutamate → ADP + L-Glutamate 5-phosphate  (cytosol)
   Genes: 1116068.3.679.peg

5. Glutamate-5-semialdehyde dehydrogenase, reversible, EC 1.2.1.41
   L-Glutamate 5-phosphate + H+ + NADPH ⇌ L-Glutamate 5-semialdehyde + NADP+ + phosphate  (cytosol)
   Genes: 1116068.3.680.peg

6. ornithine transacetylase, EC 2.3.1.35
   N(2)-acetyl-L-ornithine + L-glutamate ⇌ N-acetyl-L-glutamate(2-) + Ornithine  (cytosol)
   Genes: 1116068.3.4715_17.peg

7. acetylglutamate kinase, EC 2.7.2.8
   N-acetyl-L-glutamate(2-) + ATP → N-acetyl-L-gamma-glutamyl phosphate(3-) + ADP  (cytosol)
   Genes: ECP03018674_RS23820

8. Adenosylmethionine Decarboxylase, EC 4.1.1.50
   S-Adenosyl-L-methionine + H+ → S-Adenosylmethioninamine + CO2  (cytosol)
   Genes: ECP03018674_RS02580

9. allophanate hydrolase, EC 3.5.1.54
   Allophanate + H2O + 3 H+ → 2 CO2 + 2 Ammonium  (cytosol)
   Genes: ECP03018674_RS05770 and ECP03018674_RS05765

10. arginine decarboxylase, EC 4.1.1.19
   L-arginine + H+ → agmatinium(2+) + CO2  (cytosol)
   Genes: ECP03018674_RS24610 or ECP03018674_RS17885

11. agmatinase, EC 3.5.3.11
   agmatinium(2+) + H2O → Putrescine + Urea  (cytosol)
   Genes: ECP03018674_RS17635 or ECP03018674_RS17880

12. Putrescine Transaminase, EC 2.6.1.29
   2-Oxoglutarate + Putrescine → 4-Aminobutanal + L-glutamate  (cytosol)
   Genes: ECP03018674_RS18775

13. Arginine succinyltransferase, EC 2.3.1.109
   L-arginine + Succinyl-CoA → CoA + H+ + N2-Succinyl-L-arginine  (cytosol)
   Genes: ECP03018674_RS11510

14. Succinylarginine dihydrolase, EC 2.6.1.69
   2 H2O + 2 H+ + N2-Succinyl-L-arginine → CO2 + 2 Ammonium + N2-Succinyl-L-ornithine  (cytosol)
   Genes: ECP03018674_RS11500

15. Succinylornithine transaminase, EC 2.6.1.81
   2-Oxoglutarate + N2-Succinyl-L-ornithine → L-glutamate + N2-Succinyl-L-glutamate 5-semialdehyde  (cytosol)
   Genes: ECP03018674_RS11515

16. Succinylglutamic semialdehyde dehydrogenase, EC 1.2.1.71
   H2O + NAD+ + N2-Succinyl-L-glutamate 5-semialdehyde → 2 H+ + NADH + N2-Succinyl-L-glutamate  (cytosol)
   Genes: ECP03018674_RS11505

17. Succinylglutamate desuccinylase, EC 3.5.1.96
   H2O + N2-Succinyl-L-glutamate → L-glutamate + Succinate  (cytosol)
   Genes: ECP03018674_RS11495

18. Carbamate kinase
   ATP + CO2 + Ammonium → ADP + Carbamoyl phosphate + 2 H+  (cytosol)
   Genes: ECP03018674_RS03925 or ECP03018674_RS04930

19. L-Erythro-4-Hydroxyglutamate:2-Oxoglutarate Aminotransferase, EC 2.6.1.1
   2-Oxoglutarate + erythro-4-hydroxy-L-glutamate(1-) → 4-hydroxy-2-oxoglutarate(2-) + L-glutamate  (cytosol)
   Genes: ECP03018674_RS07305

20. 2-dehydro-3-deoxy-phosphogluconate aldolase, EC 4.1.2.14
   4-hydroxy-2-oxoglutarate(2-) ⇌ glyoxylate + Pyruvate  (cytosol)
   Genes: ECP03018674_RS12070 and ECP03018674_RS12070

21. gamma-glutamyl-gamma aminobutyric acid dehydrogenase, EC 1.2.1.-
   gamma-glutamyl-gamma-butyraldehyde + H2O + NADP+ ⇌ gamma-glutamyl-gamma aminobutyric acid + 2 H+ + NADPH  (cytosol)
   Genes: ECP03018674_RS09330

22. Gamma-glutamyl-gamma aminobutyric acid dehydrogenase, NAD, EC 1.2.1.-
   gamma-glutamyl-gamma-butyraldehyde + H2O + NAD+ ⇌ gamma-glutamyl-gamma aminobutyric acid + 2 H+ + NADH  (cytosol)
   Genes: ECP03018674_RS09330

23. methylthioadenosine nucleosidase, EC 3.2.2.16
   5-Methylthioadenosine + H2O → 5-Methylthio-D-ribose + Adenine  (cytosol)
   Genes: ECP03018674_RS02775 and ECP03018674_RS02775

24. L-ProlineNADP+ 5-oxidoreductase, EC 1.5.1.2
   NADP+ + L-proline ⇌ 1-Pyrroline-5-carboxylate + 2 H+ + NADPH  (cytosol)
   Genes: ECP03018674_RS04280

25. L-ProlineNAD+ 5-Oxidoreductase, EC 1.5.1.2, 1.5.99.8
   NAD+ + L-proline → 1-Pyrroline-5-carboxylate + 2 H+ + NADH  (cytosol)
   Genes: ECP03018674_RS04280

26. Proline Dehydrogenase, EC 1.5.-.-, 1.5.99.8
   FAD + L-proline → 1-Pyrroline-5-carboxylate + FADH2 + H+  (cytosol)
   Genes: ECP03018674_RS07760

27. Proline dehydrogenase (trans-4-Hydroxy-L-proline), EC 1.5.99.8
   trans-4-hydroxy-L-proline + FAD ⇌ L-1-Pyrroline-3-hydroxy-5-carboxylate + FADH2 + H+  (cytosol)
   Genes: ECP03018674_RS07760

28. Glutathionylspermidine amidase, EC 3.5.1.78
   Glutathionylspermidine + H2O → Reduced glutathione + Spermidine  (cytosol)
   Genes: ECP03018674_RS18325

29. Glutathionylspermidine synthetase, EC 6.3.1.8
   ATP + Reduced glutathione + Spermidine → ADP + Glutathionylspermidine + H+ + phosphate  (cytosol)
   Genes: ECP03018674_RS18325

30. Spermidine acetyltransferase, EC 2.3.1.57
   Acetyl-CoA + Spermidine → N(1)-acetylspermidinium(2+) + CoA + H+  (cytosol)
   Genes: ECP03018674_RS10660

31. Spermidine acetyltransferase (N8), EC 2.3.1.57, 2.6.1.29
   Acetyl-CoA + Spermidine → CoA + H+ + N(8)-acetylspermidinium(2+)  (cytosol)
   Genes: ECP03018674_RS10660

Genes: ECP03018674_RS23820, ECP03018674_RS10270, 1116068.3.4716_7.peg, ECP03018674_RS02580, ECP03018674_RS17635, ECP03018674_RS17880, ECP03018674_RS05770, ECP03018674_RS05765, ECP03018674_RS24610, ECP03018674_RS17885, ECP03018674_RS11510, ECP03018674_RS03925, ECP03018674_RS04930, ECP03018674_RS12070, ECP03018674_RS07305, 1116068.3.680.peg, ECP03018674_RS09330, 1116068.3.679.peg, ECP03018674_RS18325, ECP03018674_RS02775, 1116068.3.4715_17.peg, ECP03018674_RS04280, ECP03018674_RS07760, ECP03018674_RS18775, ECP03018674_RS11500, ECP03018674_RS11495, ECP03018674_RS11505, ECP03018674_RS11515, ECP03018674_RS10660

Subsystem: Arginine and proline metabolism